One subsystem of Phycisphaera-mikurensis (paromita98/RECONSTRUCTION-OF-GENOME-SCALE-METABOLIC-MODEL), a genome-scale metabolic model of Phycisphaera mikurensis: 9 reactions and 1 gene.

1. L-Glutamate:NAD+ oxidoreductase (deaminating), EC 1.4.1.3
   H2O + NAD + L-Glutamate <-> H+ + NH3 + NADH + 2-Oxoglutarate  (cytosol)

2. (S)-alpha-hydroxyglutarate dehydrogenase, EC 1.1.1.399
   NAD + (S)-2-Hydroxyglutarate <-> H+ + NADH + 2-Oxoglutarate  (cytosol)
   Genes: NC_017080_1_666674_668302

3. rxn11732, EC 1.1.1.399
   NAD + 2-Hydroxyglutarate <-> H+ + NADH + 2-Oxoglutarate  (cytosol)
   Genes: NC_017080_1_666674_668302

4. KETOGLUTREDUCT-RXN, EC 1.1.1.399
   NAD + (R)-2-Hydroxyglutarate <-> H+ + NADH + 2-Oxoglutarate  (cytosol)
   Genes: NC_017080_1_666674_668302

5. Butanoyl-CoA:acetate CoA-transferase, EC 2.8.3.8
   Acetate + Butyryl-CoA <-> Acetyl-CoA + Butyrate  (cytosol)

6. Acetoacetyl-CoA:acetate CoA-transferase, EC 2.8.3.8
   Acetate + Acetoacetyl-CoA <-> Acetyl-CoA + Acetoacetate  (cytosol)

7. 3-hydroxy-5-oxohexanoyl-CoA:acetate CoA-transferase, EC 2.8.3.8
   H+ + Acetyl-CoA + 3-Hydroxy-5-oxohexanoate <-> Acetate + 3-Hydroxy-5-oxohexanoyl-CoA  (cytosol)

8. Acyl-CoA:acetate CoA-transferase, EC 2.8.3.8
   Acetate + Acyl-CoA -> H+ + Acetyl-CoA + Alkanate  (cytosol)

9. Acetyl-CoA:hexanoate-CoA transferase, EC 2.8.3.8
   Acetyl-CoA + Hexanoate <-> Acetate + Hexanoyl-CoA  (cytosol)

Subsystem: L-glutamate degradation V (via hydroxyglutarate)